Nicotinate and nicotinamide metabolism - Oceanimonas sp. AH20CE76
KEGG pathway ocj00760
Organism: Oceanimonas sp. AH20CE76 (Prokaryotes > Bacteria > other Gammaproteobacteria > Oceanimonas)
Derived from the reference map by orthology, which does not show that the pathway is active here.
Only part of this genome's gene assignments is listed here.
Class: Metabolism > Metabolism of cofactors and vitamins

Reactions
- Iminoaspartate => Quinolinate. Quinolinate + 2 H2O + Orthophosphate <=> Iminoaspartate + Glycerone phosphate (R04292, EC 2.5.1.72). Catalysed by quinolinate synthase: nadA (N2M06_09975).
- Nicotinate D-ribonucleotide <=> Deamino-NAD+. ATP + Nicotinate D-ribonucleotide <=> Diphosphate + Deamino-NAD+ (R03005, EC 2.7.7.18). Catalysed by nicotinate-nucleotide adenylyltransferase: nadD (N2M06_11665).
- Nicotinate D-ribonucleotide <=> Nicotinate. Nicotinate D-ribonucleotide + Diphosphate + ADP + Orthophosphate <=> Nicotinate + 5-Phospho-alpha-D-ribose 1-diphosphate + ATP + H2O + H+ (R01724, EC 6.3.4.21). Catalysed by nicotinate phosphoribosyltransferase: pncB (N2M06_04020).
- Nicotinate D-ribonucleotide => Nicotinate D-ribonucleoside. Nicotinate D-ribonucleotide + H2O <=> Nicotinate D-ribonucleoside + Orthophosphate (R03346, EC 3.1.3.5). Catalysed by 5'-nucleotidase: N2M06_08740; 5'/3'-nucleotidase: surE (N2M06_03470).
- Nicotinate D-ribonucleoside <=> Nicotinate. Nicotinate D-ribonucleoside + Orthophosphate <=> Nicotinate + alpha-D-Ribose 1-phosphate + H+ (R02295, EC 2.4.2.1). Catalysed by purine-nucleoside phosphorylase: deoD (N2M06_12935).
- Deamino-NAD+ => Nicotinate D-ribonucleotide. Deamino-NAD+ + H2O <=> AMP + Nicotinate D-ribonucleotide (R03004, EC 3.6.1.9). Catalysed by nucleoside triphosphate diphosphatase: mazG (N2M06_13685).
- NAD+ => Nicotinamide D-ribonucleotide. NAD+ + H2O <=> AMP + Nicotinamide D-ribonucleotide (R00103, EC 3.6.1.9). Catalysed by nucleoside triphosphate diphosphatase: mazG.
- Nicotinamide D-ribonucleotide <=> NAD+. ATP + Nicotinamide D-ribonucleotide <=> Diphosphate + NAD+ (R00137, EC 2.7.7.18). Catalysed by nicotinate-nucleotide adenylyltransferase: nadD.
- NAD+ => NADP+. ATP + NAD+ <=> ADP + NADP+ (R00104, EC 2.7.1.23). Catalysed by NAD+ kinase: nadK (N2M06_10595).
- NAD+ => Nicotinamide. NAD+ + Histone N6-acetyl-L-lysine + H2O <=> Nicotinamide + Histone-L-lysine + O-Acetyl-ADP-ribose + H+ (R10633, EC 2.3.1.286). Catalysed by NAD-dependent protein deacetylase/lipoamidase: cobB (N2M06_07855).
- NAD+ => Nicotinamide. NAD+ + Protein N6-acetyl-L-lysine + H2O <=> Nicotinamide + Protein lysine + O-Acetyl-ADP-ribose + H+ (R10634, EC 2.3.1.286). Catalysed by NAD-dependent protein deacetylase/lipoamidase: cobB.
- NAD+ <=> NADP+. NADPH + NAD+ + H+ <=> NADP+ + NADH + H+ (R13176, EC 7.1.1.1). Catalysed by proton-translocating NAD(P)+ transhydrogenase subunit beta: pntB (N2M06_13025).
- Nicotinamide D-ribonucleotide => Nicotinamide-beta-riboside. Nicotinamide D-ribonucleotide + H2O <=> Nicotinamide-beta-riboside + Orthophosphate (R02323, EC 3.1.3.5). Catalysed by 5'-nucleotidase: N2M06_08740; 5'/3'-nucleotidase: surE.
- Nicotinamide-beta-riboside <=> Nicotinamide. Nicotinamide-beta-riboside + Orthophosphate <=> Nicotinamide + alpha-D-Ribose 1-phosphate (R02294, EC 2.4.2.1). Catalysed by purine-nucleoside phosphorylase: deoD.
